One subsystem of AGORA2 Streptococcus agalactiae BSU252, a genome-scale metabolic model of Streptococcus agalactiae BSU252, version 2.01: 8 reactions and 6 genes.

reaction | equation | compartment | EC | gene rule | PMID
geranylgeranyltranstransferase | 2-trans,6-trans,10-trans-geranylgeranyl diphosphate(3-) + Isopentenyl diphosphate -> all-trans-Pentaprenyl diphosphate + Diphosphate | cytosol | 2.5.1.81 | SAG0092_RS116070 | -
trans-pentaprenyltranstransferase | Isopentenyl diphosphate + all-trans-Pentaprenyl diphosphate -> all-trans-Hexaprenyl diphosphate + Diphosphate | cytosol | 2.5.1.90 | SAG0092_RS116070 | -
trans-hexaprenyltranstransferase | all-trans-Hexaprenyl diphosphate + Isopentenyl diphosphate -> all-trans-Heptaprenyl diphosphate + Diphosphate | cytosol | 2.5.1.30 | unknown gene and SAG0092_RS116070 | -
all-trans-Heptaprenyltransferase | all-trans-Heptaprenyl diphosphate + Isopentenyl diphosphate -> all-trans-Octaprenyl diphosphate + Diphosphate | cytosol | 2.5.1.90 | - | -
dimethylallyl-diphosphate:leachianone-G 2-dimethylallyltransferase | Dimethylallyl diphosphate + Leachianone G <-> Diphosphate + Sophoraflavanone G | cytosol | - | SAG0092_RS113770 | -
2-C-methyl-D-erythritol 4-phosphate cytidylyltransferase | 2-C-methyl-D-erythritol 4-phosphate + CTP + H+ -> 4-(cytidine 5-diphospho)-2-C-methyl-D-erythritol + Diphosphate | cytosol | 2.7.7.60 | SAG0092_RS111755 or WP_001868335.1 | -
4-(cytidine 5-diphospho)-2-C-methyl-D-erythritol kinase | 4-(cytidine 5-diphospho)-2-C-methyl-D-erythritol + ATP -> 2-phospho-4-(cytidine 5-diphospho)-2-C-methyl-D-erythritol + ADP + H+ | cytosol | 2.7.1.148 | SAG0092_RS118515 | -
S-prenyl-L-cysteine:oxygen oxidoreductase | H2O + O2 + Prenyl-L-cysteine -> L-cysteine + Hydrogen peroxide + Prenal | cytosol | - | WP_000438899.1 | -

Genes: SAG0092_RS118515, SAG0092_RS116070, SAG0092_RS113770, SAG0092_RS111755, WP_001868335.1, WP_000438899.1

Subsystem: Terpenoid backbone biosynthesis